One subsystem of AGORA2 Enterococcus faecium UAA825, a genome-scale metabolic model of Enterococcus faecium UAA825, version 2.01: 4 reactions and 4 genes.

1. Acetoacetyl Coenzyme A:Acetate Coa-Transferase, EC 6.2.1.16
   Acetoacetate + ATP + CoA => Acetoacetyl-CoA + AMP + Diphosphate  (cytosol)
   Genes: SKM_RS12280 and unknown gene
   Rhea 16120; KEGG R01357; MetaNetX MNXR95136

2. 2-Oxobutanoate formate lyase, EC 2.3.1.54
   2-Oxobutanoate + CoA => Formate + Propanoyl-CoA  (cytosol)
   Genes: SKM_RS11055
   MetaNetX MNXR3938

3. Phosphate acetyltransferase, EC 2.3.1.8
   phosphate + Propanoyl-CoA => CoA + Propanoyl phosphate  (cytosol)
   Genes: SKM_RS06370
   MetaNetX MNXR4501

4. Propionate kinase, EC 2.7.2.1
   ADP + Propanoyl phosphate <=> ATP + Propionate  (cytosol)
   Genes: SKM_RS08775
   MetaNetX MNXR4375

Subsystem: Propanoate metabolism